Meiosis - yeast in Saccharomyces cerevisiae
Subsystem of Saccharomyces_cerevisiae (Yeast-Species-GEMs, yeastGEM), a genome-scale metabolic model of Saccharomyces cerevisiae. It holds 5 reactions and 22 genes.

reaction | equation | compartment | EC | gene rule | PMID
r_0147: adenylate cyclase | ATP => 3',5'-cyclic AMP + diphosphate | cytoplasm | 4.6.1.1 | CYR1 | -
r_1134: D-fructose transport | D-fructose [extracellular] + H+ [extracellular] => D-fructose [cytoplasm] + H+ [cytoplasm] | several | - | HXT15 or HXT7 or HXT6 or HXT3 or HXT13 or HXT10 or HXT4 or HXT1 or HXT5 or HXT8 or HXT9 or HXT16 or HXT2 or HXT17 or HXT11 | -
r_1135: D-galactose transport | D-galactose [extracellular] + H+ [extracellular] => D-galactose [cytoplasm] + H+ [cytoplasm] | several | - | STL1 or HXT10 or HXT9 or GAL2 or HXT14 or HXT11 | -
r_1139: D-mannose transport | D-mannose [extracellular] + H+ [extracellular] => D-mannose [cytoplasm] + H+ [cytoplasm] | several | - | HXT15 or HXT7 or HXT6 or HXT3 or HXT13 or HXT10 or HXT4 or HXT1 or HXT5 or HXT8 or HXT9 or HXT16 or HXT2 or HXT17 or HXT11 | -
r_1166: glucose transport | D-glucose [extracellular] => D-glucose [cytoplasm] | several | - | HXT15 or MPH2 or HXT7 or HXT6 or HXT3 or STL1 or HXT13 or HXT10 or HXT4 or HXT1 or HXT5 or HXT8 or HXT9 or HXT16 or MPH3 or GAL2 or HXT2 or HXT17 or HXT11 or CIN10 | -

Genes: CYR1, HXT15, HXT7, HXT6, HXT3, HXT13, HXT10, HXT4, HXT1, HXT5, HXT8, HXT9, HXT16, HXT2, HXT17, HXT11, STL1, GAL2, HXT14, MPH2, MPH3, CIN10